Pathway: Metabolic pathways - Scheffersomyces stipitis (part 2 of 8)
KEGG pathway pic01100
Organism: Scheffersomyces stipitis (Eukaryotes > Fungi > Ascomycetes > Pichiomycetes)
The steps and any description are KEGG's general ones. This genome's genes are matched to them by orthology.

## De novo purine biosynthesis, PRPP + glutamine => IMP (module M00048, complete in this genome)
(5) 2-(Formamido)-N1-(5'-phosphoribosyl)acetamidine <=> Aminoimidazole ribotide. ATP + 2-(Formamido)-N1-(5'-phosphoribosyl)acetamidine <=> ADP + Orthophosphate + Aminoimidazole ribotide (R04208, EC 6.3.3.1). Catalysed by phosphoribosylamine--glycine ligase / phosphoribosylformylglycinamidine cyclo-ligase: PICST_78660.
(6) Aminoimidazole ribotide <=> 5-Carboxyamino-1-(5-phospho-D-ribosyl)imidazole. Reaction R07404. No gene is listed for this step.
(7) 5-Carboxyamino-1-(5-phospho-D-ribosyl)imidazole <=> 1-(5-Phospho-D-ribosyl)-5-amino-4-imidazolecarboxylate. Reaction R07405. No gene is listed for this step.
* Alternative to steps 6-7: Aminoimidazole ribotide <=> 1-(5-Phospho-D-ribosyl)-5-amino-4-imidazolecarboxylate. 1-(5-Phospho-D-ribosyl)-5-amino-4-imidazolecarboxylate <=> Aminoimidazole ribotide + CO2 (R04209, EC 4.1.1.21). Catalysed by phosphoribosylaminoimidazole carboxylase: ADE2 (PICST_81265).
(8) 1-(5-Phospho-D-ribosyl)-5-amino-4-imidazolecarboxylate <=> 1-(5'-Phosphoribosyl)-5-amino-4-(N-succinocarboxamide)-imidazole. ATP + 1-(5-Phospho-D-ribosyl)-5-amino-4-imidazolecarboxylate + L-Aspartate <=> ADP + Orthophosphate + 1-(5'-Phosphoribosyl)-5-amino-4-(N-succinocarboxamide)-imidazole (R04591, EC 6.3.2.6). Catalysed by phosphoribosylaminoimidazole-succinocarboxamide synthase: PUR7 (PICST_49451).
(9) 1-(5'-Phosphoribosyl)-5-amino-4-(N-succinocarboxamide)-imidazole <=> 1-(5'-Phosphoribosyl)-5-amino-4-imidazolecarboxamide. 1-(5'-Phosphoribosyl)-5-amino-4-(N-succinocarboxamide)-imidazole <=> Fumarate + 1-(5'-Phosphoribosyl)-5-amino-4-imidazolecarboxamide (R04559, EC 4.3.2.2). Catalysed by adenylosuccinate lyase: ADE13 (PICST_84718).
(10) 1-(5'-Phosphoribosyl)-5-amino-4-imidazolecarboxamide <=> 1-(5'-Phosphoribosyl)-5-formamido-4-imidazolecarboxamide. 10-Formyltetrahydrofolate + 1-(5'-Phosphoribosyl)-5-amino-4-imidazolecarboxamide <=> Tetrahydrofolate + 1-(5'-Phosphoribosyl)-5-formamido-4-imidazolecarboxamide (R04560, EC 2.1.2.3). Catalysed by phosphoribosylaminoimidazolecarboxamide formyltransferase / IMP cyclohydrolase: PUR92 (PICST_68505).
(11) 1-(5'-Phosphoribosyl)-5-formamido-4-imidazolecarboxamide <=> IMP. IMP + H2O <=> 1-(5'-Phosphoribosyl)-5-formamido-4-imidazolecarboxamide (R01127, EC 3.5.4.10). Catalysed by phosphoribosylaminoimidazolecarboxamide formyltransferase / IMP cyclohydrolase: PUR92.

## Glycolysis (Embden-Meyerhof pathway), glucose => pyruvate (module M00001, complete in this genome)
(1) alpha-D-Glucose <=> alpha-D-Glucose 6-phosphate. ATP + alpha-D-Glucose <=> ADP + alpha-D-Glucose 6-phosphate (R01786, EC 2.7.1.1). Catalysed by hexokinase: NAG5 (PICST_32526), GLK1 (PICST_73701), HXK1 (PICST_85453).
(2) alpha-D-Glucose 6-phosphate <=> D-Fructose 6-phosphate. Reaction R13199 (PGI1), as in step 9 of module M00004.
(3) D-Fructose 6-phosphate <=> D-Fructose 1,6-bisphosphate. ATP + D-Fructose 6-phosphate <=> ADP + D-Fructose 1,6-bisphosphate (R00756, EC 2.7.1.11). Catalysed by 6-phosphofructokinase 1: PFK2 (PICST_66973), PFK1 (PICST_70563).
(4) D-Fructose 1,6-bisphosphate <=> Glycerone phosphate + D-Glyceraldehyde 3-phosphate (R01068, EC 4.1.2.13). Catalysed by fructose-bisphosphate aldolase, class II: FBA1 (PICST_85951).
(5) Glycerone phosphate <=> D-Glyceraldehyde 3-phosphate. D-Glyceraldehyde 3-phosphate <=> Glycerone phosphate (R01015, EC 5.3.1.1). Catalysed by triosephosphate isomerase (TIM): TPI1 (PICST_91105).
(6) D-Glyceraldehyde 3-phosphate <=> 3-Phospho-D-glyceroyl phosphate. D-Glyceraldehyde 3-phosphate + Orthophosphate + NAD+ <=> 3-Phospho-D-glyceroyl phosphate + NADH + H+ (R01061, EC 1.2.1.12). Catalysed by glyceraldehyde 3-phosphate dehydrogenase (phosphorylating): TDH3 (PICST_76518), TDH2 (PICST_85794), TDH1 (PICST_87252).
(7) 3-Phospho-D-glyceroyl phosphate <=> 3-Phospho-D-glycerate. ATP + 3-Phospho-D-glycerate <=> ADP + 3-Phospho-D-glyceroyl phosphate (R01512, EC 2.7.2.3). Catalysed by phosphoglycerate kinase: PGK1 (PICST_78267).
(8) 3-Phospho-D-glycerate <=> 2-Phospho-D-glycerate. 2-Phospho-D-glycerate <=> 3-Phospho-D-glycerate (R01518, EC 5.4.2.11). Catalysed by 2,3-bisphosphoglycerate-dependent phosphoglycerate mutase: GPM1.2 (PICST_48292), GPM1.1 (PICST_70394).
(9) 2-Phospho-D-glycerate <=> Phosphoenolpyruvate. 2-Phospho-D-glycerate <=> Phosphoenolpyruvate + H2O (R00658, EC 4.2.1.11). Catalysed by enolase 1/2/3: ENO1 (PICST_70720).
(10) Phosphoenolpyruvate <=> Pyruvate. ATP + Pyruvate <=> ADP + Phosphoenolpyruvate (R00200, EC 2.7.1.40). Catalysed by pyruvate kinase: PYK1 (PICST_83166).

## Methionine biosynthesis, aspartate => homoserine => methionine (module M00017, complete in this genome)
(1) L-Aspartate <=> 4-Phospho-L-aspartate. ATP + L-Aspartate <=> ADP + 4-Phospho-L-aspartate (R00480, EC 2.7.2.4). Catalysed by aspartate kinase: HOM3 (PICST_69242).
(2) 4-Phospho-L-aspartate <=> L-Aspartate 4-semialdehyde. L-Aspartate 4-semialdehyde + Orthophosphate + NADP+ <=> 4-Phospho-L-aspartate + NADPH + H+ (R02291, EC 1.2.1.11). Catalysed by aspartate-semialdehyde dehydrogenase: HOM2 (PICST_89195).
(3) L-Aspartate 4-semialdehyde <=> L-Homoserine. L-Homoserine + NAD+ <=> L-Aspartate 4-semialdehyde + NADH + H+ (R01773, EC 1.1.1.3). Catalysed by homoserine dehydrogenase: HOM6 (PICST_57619). Alternatively: L-Homoserine + NADP+ <=> L-Aspartate 4-semialdehyde + NADPH + H+ (R01775, EC 1.1.1.3). Catalysed by homoserine dehydrogenase: HOM6.
(4) L-Homoserine <=> O-Succinyl-L-homoserine. Succinyl-CoA + L-Homoserine <=> CoA + O-Succinyl-L-homoserine (R01777, EC 2.3.1.46). Catalysed by homoserine O-acetyltransferase/O-succinyltransferase: MET2 (PICST_76901).
(5) O-Succinyl-L-homoserine <=> L-Cystathionine. O-Succinyl-L-homoserine + L-Cysteine <=> L-Cystathionine + Succinate (R03260, EC 2.5.1.48). Catalysed by cystathionine gamma-synthase: PICST_36608.
(6) From the product of step 3: L-Homoserine <=> O-Phospho-L-homoserine. ATP + L-Homoserine <=> ADP + O-Phospho-L-homoserine (R01771, EC 2.7.1.39). Catalysed by homoserine kinase: THR1 (PICST_85224).
(7) O-Phospho-L-homoserine <=> L-Cystathionine. Reaction R13363. No gene is listed for this step.
(8) L-Cystathionine <=> L-Homocysteine. L-Cystathionine + H2O <=> L-Homocysteine + Ammonia + Pyruvate (R01286, EC 4.4.1.13). Catalysed by cysteine-S-conjugate beta-lyase: STR3 (PICST_54505).
(9) L-Homocysteine <=> L-Methionine. 5-Methyltetrahydropteroyltri-L-glutamate + L-Homocysteine <=> Tetrahydropteroyltri-L-glutamate + L-Methionine (R04405, EC 2.1.1.14). Catalysed by 5-methyltetrahydropteroyltriglutamate--homocysteine methyltransferase: MET6 (PICST_78051).

## Deoxyribonucleotide biosynthesis, ADP/GDP/CDP/UDP => dATP/dGTP/dCTP/dUTP (module M00053, complete in this genome)
(1) ADP <=> dADP. dADP + Thioredoxin disulfide + H2O <=> Thioredoxin + ADP (R02017, EC 1.17.4.1). Catalysed by ribonucleoside-diphosphate reductase subunit M1: RNR1.1 (PICST_29856), RNR1.2 (PICST_75662); ribonucleoside-diphosphate reductase subunit M2: RNR2 (PICST_70259).
(2) dADP <=> dATP. ATP + dADP <=> ADP + dATP (R01137, EC 2.7.4.6). Catalysed by nucleoside-diphosphate kinase: YNK1 (PICST_67856).
(3) New starting compound: GDP <=> dGDP. dGDP + Thioredoxin disulfide + H2O <=> GDP + Thioredoxin (R02019, EC 1.17.4.1). Catalysed by ribonucleoside-diphosphate reductase subunit M1: RNR1.1, RNR1.2; ribonucleoside-diphosphate reductase subunit M2: RNR2.
(4) dGDP <=> dGTP. ATP + dGDP <=> ADP + dGTP (R01857, EC 2.7.4.6). Catalysed by nucleoside-diphosphate kinase: YNK1.
(5) New starting compound: CDP <=> dCDP. dCDP + Thioredoxin disulfide + H2O <=> Thioredoxin + CDP (R02024, EC 1.17.4.1). Catalysed by ribonucleoside-diphosphate reductase subunit M1: RNR1.1, RNR1.2; ribonucleoside-diphosphate reductase subunit M2: RNR2.
(6) dCDP <=> dCTP. ATP + dCDP <=> ADP + dCTP (R02326, EC 2.7.4.6). Catalysed by nucleoside-diphosphate kinase: YNK1.
(7) New starting compound: UDP <=> dUDP. dUDP + Thioredoxin disulfide + H2O <=> Thioredoxin + UDP (R02018, EC 1.17.4.1). Catalysed by ribonucleoside-diphosphate reductase subunit M1: RNR1.1, RNR1.2; ribonucleoside-diphosphate reductase subunit M2: RNR2.
(8) dUDP <=> dUTP. ATP + dUDP <=> ADP + dUTP (R02331, EC 2.7.4.6). Catalysed by nucleoside-diphosphate kinase: YNK1.

## Methionine salvage pathway (module M00034, complete in this genome)
(1) L-Methionine <=> S-Adenosyl-L-methionine. Orthophosphate + Diphosphate + S-Adenosyl-L-methionine <=> ATP + L-Methionine + H2O (R00177, EC 2.5.1.6). Catalysed by S-adenosylmethionine synthetase: SAM2 (PICST_65158).
(2) S-Adenosyl-L-methionine <=> S-Adenosylmethioninamine. S-Adenosyl-L-methionine + H+ <=> S-Adenosylmethioninamine + CO2 (R00178, EC 4.1.1.50). Catalysed by S-adenosylmethionine decarboxylase: SPE2 (PICST_85160).
(3) S-Adenosylmethioninamine <=> 5'-Methylthioadenosine. S-Adenosylmethioninamine + Putrescine <=> 5'-Methylthioadenosine + Spermidine (R01920, EC 2.5.1.16). Catalysed by spermidine synthase: PICST_84352.
(4) 5'-Methylthioadenosine <=> 5-Methylthio-D-ribose. Reaction R01401. No gene is listed for this step.
(5) 5-Methylthio-D-ribose <=> S-Methyl-5-thio-D-ribose 1-phosphate. Reaction R04143. No gene is listed for this step.
* Alternative to steps 4-5: 5'-Methylthioadenosine <=> S-Methyl-5-thio-D-ribose 1-phosphate. 5'-Methylthioadenosine + Orthophosphate <=> Adenine + S-Methyl-5-thio-D-ribose 1-phosphate (R01402, EC 2.4.2.28). Catalysed by 5'-methylthioadenosine phosphorylase: PICST_65182.
(6) S-Methyl-5-thio-D-ribose 1-phosphate <=> S-Methyl-5-thio-D-ribulose 1-phosphate (R04420, EC 5.3.1.23). Catalysed by methylthioribose-1-phosphate isomerase: PICST_40776.
(7) S-Methyl-5-thio-D-ribulose 1-phosphate <=> 2,3-Diketo-5-methylthiopentyl-1-phosphate. S-Methyl-5-thio-D-ribulose 1-phosphate <=> 2,3-Diketo-5-methylthiopentyl-1-phosphate + H2O (R07392, EC 4.2.1.109). Catalysed by methylthioribulose-1-phosphate dehydratase: MTN2 (PICST_89976).
(8) 2,3-Diketo-5-methylthiopentyl-1-phosphate <=> 2-Hydroxy-3-keto-5-methylthiopentenyl-1-phosphate. Reaction R07393. No gene is listed for this step.
(9) 2-Hydroxy-3-keto-5-methylthiopentenyl-1-phosphate <=> 1,2-Dihydroxy-5-(methylthio)pent-1-en-3-one. Reaction R07394. No gene is listed for this step.
* Alternative to steps 8-9: 2,3-Diketo-5-methylthiopentyl-1-phosphate <=> 1,2-Dihydroxy-5-(methylthio)pent-1-en-3-one. 2,3-Diketo-5-methylthiopentyl-1-phosphate + H2O <=> 1,2-Dihydroxy-5-(methylthio)pent-1-en-3-one + Orthophosphate (R07395, EC 3.1.3.77). Catalysed by enolase-phosphatase E1: PICST_44113.
(10) 1,2-Dihydroxy-5-(methylthio)pent-1-en-3-one <=> 4-Methylthio-2-oxobutanoic acid. 1,2-Dihydroxy-5-(methylthio)pent-1-en-3-one + Oxygen <=> 4-Methylthio-2-oxobutanoic acid + Formate (R07364, EC 1.13.11.54). Catalysed by 1,2-dihydroxy-3-keto-5-methylthiopentene dioxygenase: PICST_37619.
(11) 4-Methylthio-2-oxobutanoic acid => L-Methionine. Reaction R07396 or R12507. No gene is listed for this step.

## Gluconeogenesis, oxaloacetate => fructose-6P (module M00003, complete in this genome)
(1) Oxaloacetate <=> Phosphoenolpyruvate. ATP + Oxaloacetate <=> ADP + Phosphoenolpyruvate + CO2 (R00341, EC 4.1.1.49). Catalysed by phosphoenolpyruvate carboxykinase (ATP): PCK1 (PICST_71471).
(2) Phosphoenolpyruvate <=> 2-Phospho-D-glycerate. Reaction R00658 (ENO1), as in step 9 of module M00001.
(3) 2-Phospho-D-glycerate <=> 3-Phospho-D-glycerate. Reaction R01518 (GPM1.2, GPM1.1), as in step 8 of module M00001.
(4) 3-Phospho-D-glycerate <=> 3-Phospho-D-glyceroyl phosphate. Reaction R01512 (PGK1), as in step 7 of module M00001.
(5) 3-Phospho-D-glyceroyl phosphate <=> D-Glyceraldehyde 3-phosphate. Reaction R01061 (TDH3, TDH2, TDH1), as in step 6 of module M00001.
(6) D-Glyceraldehyde 3-phosphate <=> Glycerone phosphate. Reaction R01015 (TPI1), as in step 5 of module M00001.
(7) Glycerone phosphate + D-Glyceraldehyde 3-phosphate <=> D-Fructose 1,6-bisphosphate. Reaction R01068 (FBA1), as in step 4 of module M00001.
(8) D-Fructose 1,6-bisphosphate <=> D-Fructose 6-phosphate. D-Fructose 1,6-bisphosphate + H2O <=> D-Fructose 6-phosphate + Orthophosphate (R00762, EC 3.1.3.11). Catalysed by fructose-1,6-bisphosphatase I: FBP1 (PICST_51462).

## Heme biosynthesis, animals and fungi, glycine => heme (module M00868, complete in this genome)
(1) Glycine <=> 5-Aminolevulinate. Succinyl-CoA + Glycine <=> 5-Aminolevulinate + CoA + CO2 (R00830, EC 2.3.1.37). Catalysed by 5-aminolevulinate synthase: HEM1 (PICST_89623).
(2) 5-Aminolevulinate <=> Porphobilinogen. 2 5-Aminolevulinate <=> Porphobilinogen + 2 H2O (R00036, EC 4.2.1.24). Catalysed by porphobilinogen synthase: PICST_54024.
(3) Porphobilinogen <=> Hydroxymethylbilane. 4 Porphobilinogen + H2O <=> Hydroxymethylbilane + 4 Ammonia (R00084, EC 2.5.1.61). Catalysed by hydroxymethylbilane synthase: PICST_47071.
(4) Hydroxymethylbilane <=> Uroporphyrinogen III. Hydroxymethylbilane <=> Uroporphyrinogen III + H2O (R03165, EC 4.2.1.75). Catalysed by uroporphyrinogen-III synthase: HEM4 (PICST_59732).
(5) Uroporphyrinogen III <=> Coproporphyrinogen III. Uroporphyrinogen III <=> Coproporphyrinogen III + 4 CO2 (R03197, EC 4.1.1.37). Catalysed by uroporphyrinogen decarboxylase: HEM12 (PICST_46716).
(6) Coproporphyrinogen III <=> Protoporphyrinogen IX. Coproporphyrinogen III + Oxygen <=> Protoporphyrinogen IX + 2 CO2 + 2 H2O (R03220, EC 1.3.3.3). Catalysed by coproporphyrinogen III oxidase: HEM13 (PICST_64368).
(7) Protoporphyrinogen IX <=> Protoporphyrin. Protoporphyrinogen IX + 3 Oxygen <=> Protoporphyrin + 3 Hydrogen peroxide (R03222, EC 1.3.3.4). Catalysed by protoporphyrinogen/coproporphyrinogen III oxidase: HEM14 (PICST_55152).
(8) Protoporphyrin <=> Heme. Protoporphyrin + Fe2+ <=> Heme + 2 H+ (R00310, EC 4.98.1.1). Catalysed by protoporphyrin/coproporphyrin ferrochelatase: HEM15 (PICST_36859).

## Riboflavin biosynthesis, fungi, GTP => riboflavin/FMN/FAD (module M00911, complete in this genome)
(1) GTP <=> 2,5-Diamino-6-(5-phospho-D-ribosylamino)pyrimidin-4(3H)-one. GTP + 4 H2O <=> Formate + 2,5-Diamino-6-(5-phospho-D-ribosylamino)pyrimidin-4(3H)-one + 2 Orthophosphate (R00425, EC 3.5.4.25). Catalysed by GTP cyclohydrolase II: RIB1 (PICST_30471).
(2) 2,5-Diamino-6-(5-phospho-D-ribosylamino)pyrimidin-4(3H)-one => 2,5-Diamino-6-(5-phospho-D-ribitylamino)pyrimidin-4(3H)-one. 2,5-Diamino-6-(5-phospho-D-ribosylamino)pyrimidin-4(3H)-one + NADH + H+ <=> 2,5-Diamino-6-(5-phospho-D-ribitylamino)pyrimidin-4(3H)-one + NAD+ (R09375, EC 1.1.1.302). Catalysed by 2,5-diamino-6-(ribosylamino)-4(3H)-pyrimidinone 5'-phosphate reductase: PICST_53707. Alternatively: 2,5-Diamino-6-(5-phospho-D-ribosylamino)pyrimidin-4(3H)-one + NADPH + H+ <=> 2,5-Diamino-6-(5-phospho-D-ribitylamino)pyrimidin-4(3H)-one + NADP+ (R09376, EC 1.1.1.302). Catalysed by 2,5-diamino-6-(ribosylamino)-4(3H)-pyrimidinone 5'-phosphate reductase: PICST_53707.
(3) 2,5-Diamino-6-(5-phospho-D-ribitylamino)pyrimidin-4(3H)-one <=> 5-Amino-6-(5'-phospho-D-ribitylamino)uracil. 2,5-Diamino-6-(5-phospho-D-ribitylamino)pyrimidin-4(3H)-one + H2O <=> 5-Amino-6-(5'-phospho-D-ribitylamino)uracil + Ammonia (R09377). Catalysed by tRNA pseudouridine32 synthase / 2,5-diamino-6-(5-phospho-D-ribitylamino)-pyrimidin-4(3H)-one deaminase: RIB2 (PICST_33477).
(4) 5-Amino-6-(5'-phospho-D-ribitylamino)uracil <=> 5-Amino-6-(1-D-ribitylamino)uracil. Reaction R07280. No gene is listed for this step.
(5) New starting compound: D-Ribulose 5-phosphate <=> L-3,4-Dihydroxybutan-2-one 4-phosphate. D-Ribulose 5-phosphate <=> L-3,4-Dihydroxybutan-2-one 4-phosphate + Formate (R07281, EC 4.1.99.12). Catalysed by 3,4-dihydroxy 2-butanone 4-phosphate synthase: RIB3 (PICST_65046).
(6) 5-Amino-6-(1-D-ribitylamino)uracil + L-3,4-Dihydroxybutan-2-one 4-phosphate <=> 6,7-Dimethyl-8-(D-ribityl)lumazine. 5-Amino-6-(1-D-ribitylamino)uracil + L-3,4-Dihydroxybutan-2-one 4-phosphate <=> 6,7-Dimethyl-8-(D-ribityl)lumazine + 2 H2O + Orthophosphate (R04457, EC 2.5.1.78). Catalysed by 6,7-dimethyl-8-ribityllumazine synthase: RIB4 (PICST_51333).
(7) 6,7-Dimethyl-8-(D-ribityl)lumazine <=> Riboflavin. 2 6,7-Dimethyl-8-(D-ribityl)lumazine <=> Riboflavin + 5-Amino-6-(1-D-ribitylamino)uracil (R00066, EC 2.5.1.9). Catalysed by riboflavin synthase: RIB5 (PICST_40556).
(8) Riboflavin <=> FMN. ATP + Riboflavin <=> ADP + FMN (R00549, EC 2.7.1.26). Catalysed by riboflavin kinase: FMN1 (PICST_50354).
(9) FMN <=> FAD. ATP + FMN <=> Diphosphate + FAD (R00161, EC 2.7.7.2). Catalysed by FAD synthetase: FAD1 (PICST_40011).

## NAD biosynthesis, tryptophan => quinolinate => NAD (module M00912, complete in this genome)
(1) L-Tryptophan <=> L-Formylkynurenine. L-Tryptophan + Oxygen <=> L-Formylkynurenine (R00678, EC 1.13.11.52). Catalysed by indoleamine 2,3-dioxygenase: BNA2 (PICST_87443).
(2) L-Formylkynurenine <=> L-Kynurenine. L-Formylkynurenine + H2O <=> Formate + L-Kynurenine (R01959, EC 3.5.1.9). Catalysed by kynurenine formamidase: PICST_66527.
(3) L-Kynurenine <=> 3-Hydroxy-L-kynurenine. L-Kynurenine + Oxygen + NADPH + H+ <=> 3-Hydroxy-L-kynurenine + NADP+ + H2O (R01960, EC 1.14.13.9). Catalysed by kynurenine 3-monooxygenase: BNA4 (PICST_40545).
(4) 3-Hydroxy-L-kynurenine <=> 3-Hydroxyanthranilate. 3-Hydroxy-L-kynurenine + H2O <=> 3-Hydroxyanthranilate + L-Alanine (R02668, EC 3.7.1.3). Catalysed by kynureninase: BNA5 (PICST_55542).
(5) 3-Hydroxyanthranilate <=> 2-Amino-3-carboxymuconate semialdehyde. 3-Hydroxyanthranilate + Oxygen <=> 2-Amino-3-carboxymuconate semialdehyde (R02665, EC 1.13.11.6). Catalysed by 3-hydroxyanthranilate 3,4-dioxygenase: BNA1 (PICST_76205).
(6) 2-Amino-3-carboxymuconate semialdehyde <=> Quinolinate. Quinolinate + H2O <=> 2-Amino-3-carboxymuconate semialdehyde (R04293). Non-enzymatic.
(7) Quinolinate <=> Nicotinate D-ribonucleotide. Nicotinate D-ribonucleotide + Diphosphate + CO2 <=> Quinolinate + 5-Phospho-alpha-D-ribose 1-diphosphate (R03348, EC 2.4.2.19). Catalysed by nicotinate-nucleotide pyrophosphorylase (carboxylating): BNA6 (PICST_36541).
(8) Nicotinate D-ribonucleotide <=> Deamino-NAD+. ATP + Nicotinate D-ribonucleotide <=> Diphosphate + Deamino-NAD+ (R03005, EC 2.7.7.1, 2.7.7.18). Catalysed by nicotinamide mononucleotide adenylyltransferase: NMA1 (PICST_86133); nicotinamide-nucleotide adenylyltransferase: PICST_81173.
(9) Deamino-NAD+ <=> NAD+. ATP + Deamino-NAD+ + L-Glutamine + H2O <=> AMP + Diphosphate + NAD+ + L-Glutamate (R00257, EC 6.3.5.1). Catalysed by NAD+ synthase (glutamine-hydrolysing): QNS1 (PICST_40885).

## Shikimate pathway, phosphoenolpyruvate + erythrose-4P => chorismate (module M00022, complete in this genome)
(1) Phosphoenolpyruvate + D-Erythrose 4-phosphate <=> 2-Dehydro-3-deoxy-D-arabino-heptonate 7-phosphate. Phosphoenolpyruvate + D-Erythrose 4-phosphate + H2O <=> 2-Dehydro-3-deoxy-D-arabino-heptonate 7-phosphate + Orthophosphate (R01826, EC 2.5.1.54). Catalysed by 3-deoxy-7-phosphoheptulonate synthase: ARO3.2 (PICST_52103), ARO4 (PICST_80434), ARO3 (PICST_83093).
(2) 2-Dehydro-3-deoxy-D-arabino-heptonate 7-phosphate <=> 3-Dehydroquinate. 2-Dehydro-3-deoxy-D-arabino-heptonate 7-phosphate <=> 3-Dehydroquinate + Orthophosphate (R03083, EC 4.2.3.4). Catalysed by pentafunctional AROM polypeptide: PICST_89141.
(3) 3-Dehydroquinate <=> 3-Dehydroshikimate. 3-Dehydroquinate <=> 3-Dehydroshikimate + H2O (R03084, EC 4.2.1.10). Catalysed by 3-dehydroquinate dehydratase II: DQD1 (PICST_62322); pentafunctional AROM polypeptide: PICST_89141.
(4) 3-Dehydroshikimate <=> Shikimate. Shikimate + NADP+ <=> 3-Dehydroshikimate + NADPH + H+ (R02413, EC 1.1.1.25). Catalysed by pentafunctional AROM polypeptide: PICST_89141.
(5) Shikimate <=> Shikimate 3-phosphate. ATP + Shikimate <=> ADP + Shikimate 3-phosphate (R02412, EC 2.7.1.71). Catalysed by pentafunctional AROM polypeptide: PICST_89141.
(6) Shikimate 3-phosphate <=> 5-O-(1-Carboxyvinyl)-3-phosphoshikimate. Phosphoenolpyruvate + Shikimate 3-phosphate <=> Orthophosphate + 5-O-(1-Carboxyvinyl)-3-phosphoshikimate (R03460, EC 2.5.1.19). Catalysed by pentafunctional AROM polypeptide: PICST_89141.
(7) 5-O-(1-Carboxyvinyl)-3-phosphoshikimate <=> Chorismate. 5-O-(1-Carboxyvinyl)-3-phosphoshikimate <=> Chorismate + Orthophosphate (R01714, EC 4.2.3.5). Catalysed by chorismate synthase: AROC (PICST_90939).

## Ubiquinone biosynthesis, eukaryotes, 4-hydroxybenzoate + polyprenyl-PP => ubiquinone (module M00128, complete in this genome)
(1) 4-Hydroxybenzoate + all-trans-Polyprenyl diphosphate <=> 4-Hydroxy-3-polyprenylbenzoate. all-trans-Polyprenyl diphosphate + 4-Hydroxybenzoate <=> 4-Hydroxy-3-polyprenylbenzoate + Diphosphate (R05000, EC 2.5.1.39). Catalysed by 4-hydroxybenzoate polyprenyltransferase: COQ2 (PICST_87025).
(2) 4-Hydroxy-3-polyprenylbenzoate <=> 3,4-Dihydroxy-5-polyprenylbenzoate. 4-Hydroxy-3-polyprenylbenzoate + 2 Reduced [2Fe-2S] ferredoxin + Oxygen + 2 H+ <=> 3,4-Dihydroxy-5-polyprenylbenzoate + 2 Oxidized [2Fe-2S] ferredoxin + H2O (R08770, EC 1.14.15.45). Catalysed by 4-hydroxy-3-polyprenylbenzoate 5-hydroxylase / 2-methoxy-6-polyprenylphenol 4-hydroxylase: COQ6 (PICST_32861).
(3) 3,4-Dihydroxy-5-polyprenylbenzoate <=> 3-Methoxy-4-hydroxy-5-polyprenylbenzoate. 3,4-Dihydroxy-5-polyprenylbenzoate + S-Adenosyl-L-methionine <=> 3-Methoxy-4-hydroxy-5-polyprenylbenzoate + S-Adenosyl-L-homocysteine (R08771, EC 2.1.1.114). Catalysed by polyprenyldihydroxybenzoate methyltransferase / 3-demethylubiquinol 3-O-methyltransferase: COQ3 (PICST_31991).
(4) 3-Methoxy-4-hydroxy-5-polyprenylbenzoate <=> 2-Polyprenyl-6-methoxyphenol. 3-Methoxy-4-hydroxy-5-polyprenylbenzoate <=> 2-Polyprenyl-6-methoxyphenol + CO2 (R08772, EC 4.1.1.130). Catalysed by 4-hydroxy-3-methoxy-5-polyprenylbenzoate decarboxylase: PICST_90569.
(5) 2-Polyprenyl-6-methoxyphenol <=> 2-Methoxy-6-all-trans-polyprenyl-1,4-benzoquinol. 2-Polyprenyl-6-methoxyphenol + 2 Reduced [2Fe-2S] ferredoxin + Oxygen + 2 H+ <=> 2-Methoxy-6-all-trans-polyprenyl-1,4-benzoquinol + 2 Oxidized [2Fe-2S] ferredoxin + H2O (R13426, EC 1.14.15.46). Catalysed by 4-hydroxy-3-polyprenylbenzoate 5-hydroxylase / 2-methoxy-6-polyprenylphenol 4-hydroxylase: COQ6.
(6) 2-Methoxy-6-all-trans-polyprenyl-1,4-benzoquinol <=> 5-Methoxy-2-methyl-3-(all-trans-polyprenyl)benzene-1,4-diol. S-Adenosyl-L-methionine + 2-Methoxy-6-all-trans-polyprenyl-1,4-benzoquinol <=> S-Adenosyl-L-homocysteine + 5-Methoxy-2-methyl-3-(all-trans-polyprenyl)benzene-1,4-diol (R09737, EC 2.1.1.201). Catalysed by 2-methoxy-6-polyprenyl-1,4-benzoquinol methylase: COQ5 (PICST_71892).
(7) 5-Methoxy-2-methyl-3-(all-trans-polyprenyl)benzene-1,4-diol => 2-Polyprenyl-3-methyl-6-methoxy-1,4-benzoquinone. Reaction R13456. No gene is listed for this step.
(8) 2-Polyprenyl-3-methyl-6-methoxy-1,4-benzoquinone <=> 2-Polyprenyl-3-methyl-5-hydroxy-6-methoxy-1,4-benzoquinone. 2-Polyprenyl-3-methyl-6-methoxy-1,4-benzoquinone + NADH + Oxygen <=> 2-Polyprenyl-3-methyl-5-hydroxy-6-methoxy-1,4-benzoquinone + NAD+ + H2O (R13408, EC 1.14.13.253). Catalysed by 3-demethoxyubiquinone 3-hydroxylase (NADH): CAT5 (PICST_73817).
(9) 2-Polyprenyl-3-methyl-5-hydroxy-6-methoxy-1,4-benzoquinone <=> Ubiquinone. 2-Polyprenyl-3-methyl-5-hydroxy-6-methoxy-1,4-benzoquinone + S-Adenosyl-L-methionine <=> Ubiquinone + S-Adenosyl-L-homocysteine (R08781, EC 2.1.1.64). Catalysed by polyprenyldihydroxybenzoate methyltransferase / 3-demethylubiquinol 3-O-methyltransferase: COQ3.

## C5 isoprenoid biosynthesis, mevalonate pathway (module M00095, complete in this genome)
(1) Acetyl-CoA <=> Acetoacetyl-CoA. 2 Acetyl-CoA <=> CoA + Acetoacetyl-CoA (R00238, EC 2.3.1.16, 2.3.1.9). Catalysed by acetyl-CoA C-acetyltransferase: ERG10 (PICST_31707), THIA (PICST_67034); acetyl-CoA acyltransferase 1: POT13 (PICST_55180), POT11 (PICST_79854).
(2) Acetoacetyl-CoA + Acetyl-CoA <=> (S)-3-Hydroxy-3-methylglutaryl-CoA. (S)-3-Hydroxy-3-methylglutaryl-CoA + CoA <=> Acetyl-CoA + H2O + Acetoacetyl-CoA (R01978, EC 2.3.3.10). Catalysed by hydroxymethylglutaryl-CoA synthase: PICST_83020.
(3) (S)-3-Hydroxy-3-methylglutaryl-CoA <=> (R)-Mevalonate. (R)-Mevalonate + CoA + 2 NADP+ <=> (S)-3-Hydroxy-3-methylglutaryl-CoA + 2 NADPH + 2 H+ (R02082, EC 1.1.1.34). Catalysed by hydroxymethylglutaryl-CoA reductase (NADPH): HMG1 (PICST_72872).
(4) (R)-Mevalonate <=> (R)-5-Phosphomevalonate. ATP + (R)-Mevalonate <=> ADP + (R)-5-Phosphomevalonate (R02245, EC 2.7.1.36). Catalysed by mevalonate kinase: ERG12 (PICST_40742).
(5) (R)-5-Phosphomevalonate <=> (R)-5-Diphosphomevalonate. ATP + (R)-5-Phosphomevalonate <=> ADP + (R)-5-Diphosphomevalonate (R03245, EC 2.7.4.2). Catalysed by phosphomevalonate kinase: ERG8 (PICST_52257).
(6) (R)-5-Diphosphomevalonate <=> Isopentenyl diphosphate. ATP + (R)-5-Diphosphomevalonate <=> ADP + Orthophosphate + Isopentenyl diphosphate + CO2 (R01121, EC 4.1.1.33). Catalysed by diphosphomevalonate decarboxylase: PICST_90752.
(7) Isopentenyl diphosphate <=> Dimethylallyl diphosphate (R01123, EC 5.3.3.2). Catalysed by isopentenyl-diphosphate Delta-isomerase: IDI1 (PICST_68990).

## Tryptophan biosynthesis, chorismate => tryptophan (module M00023, complete in this genome)
(1) Chorismate <=> Anthranilate. Chorismate + Ammonia <=> Anthranilate + Pyruvate + H2O (R00985, EC 4.1.3.27). Catalysed by anthranilate synthase / indole-3-glycerol phosphate synthase: TRP6 (PICST_91065); anthranilate synthase component I: TRP2 (PICST_85710). Alternatively: Chorismate + L-Glutamine <=> Anthranilate + Pyruvate + L-Glutamate (R00986, EC 4.1.3.27). Catalysed by anthranilate synthase / indole-3-glycerol phosphate synthase: TRP6; anthranilate synthase component I: TRP2.
(2) Anthranilate <=> N-(5-Phospho-D-ribosyl)anthranilate. N-(5-Phospho-D-ribosyl)anthranilate + Diphosphate <=> Anthranilate + 5-Phospho-alpha-D-ribose 1-diphosphate (R01073, EC 2.4.2.18). Catalysed by anthranilate phosphoribosyltransferase: TRP4 (PICST_34016).
(3) N-(5-Phospho-D-ribosyl)anthranilate <=> 1-(2-Carboxyphenylamino)-1-deoxy-D-ribulose 5-phosphate (R03509, EC 5.3.1.24). Catalysed by phosphoribosylanthranilate isomerase: TRP1 (PICST_38245).
(4) 1-(2-Carboxyphenylamino)-1-deoxy-D-ribulose 5-phosphate <=> Indoleglycerol phosphate. 1-(2-Carboxyphenylamino)-1-deoxy-D-ribulose 5-phosphate <=> Indoleglycerol phosphate + CO2 + H2O (R03508, EC 4.1.1.48). Catalysed by anthranilate synthase / indole-3-glycerol phosphate synthase: TRP6.
(5) Indoleglycerol phosphate <=> L-Tryptophan. L-Serine + Indoleglycerol phosphate <=> L-Tryptophan + D-Glyceraldehyde 3-phosphate + H2O (R02722, EC 4.2.1.20). Catalysed by tryptophan synthase: TRP5 (PICST_69669).

## De novo pyrimidine biosynthesis, glutamine (+ PRPP) => UMP (module M00051, complete in this genome)
(1) L-Glutamine <=> Carbamoyl phosphate. 2 ATP + L-Glutamine + HCO3- + H2O <=> 2 ADP + Orthophosphate + L-Glutamate + Carbamoyl phosphate (R00575, EC 6.3.5.5). Catalysed by carbamoyl-phosphate synthase large subunit: CPA2 (PICST_50410); carbamoyl-phosphate synthase small subunit: CPA1 (PICST_28533); carbamoyl-phosphate synthase / aspartate carbamoyltransferase: URA2 (PICST_90563).
(2) Carbamoyl phosphate <=> N-Carbamoyl-L-aspartate. Carbamoyl phosphate + L-Aspartate <=> Orthophosphate + N-Carbamoyl-L-aspartate (R01397, EC 2.1.3.2). Catalysed by carbamoyl-phosphate synthase / aspartate carbamoyltransferase: URA2.
(3) N-Carbamoyl-L-aspartate <=> (S)-Dihydroorotate. (S)-Dihydroorotate + H2O <=> N-Carbamoyl-L-aspartate (R01993, EC 3.5.2.3). Catalysed by dihydroorotase: URA4 (PICST_32048).
(4) (S)-Dihydroorotate <=> Orotate. (S)-Dihydroorotate + Quinone <=> Orotate + Hydroquinone (R01868, EC 1.3.5.2). Catalysed by dihydroorotate dehydrogenase: URA1 (PICST_55711).
(5) Orotate + 5-Phospho-alpha-D-ribose 1-diphosphate <=> Orotidine 5'-phosphate. Orotidine 5'-phosphate + Diphosphate <=> Orotate + 5-Phospho-alpha-D-ribose 1-diphosphate (R01870, EC 2.4.2.10). Catalysed by orotate phosphoribosyltransferase: URA5 (PICST_90848).
(6) Orotidine 5'-phosphate <=> UMP. Orotidine 5'-phosphate <=> UMP + CO2 (R00965, EC 4.1.1.23). Catalysed by orotidine-5'-phosphate decarboxylase: URA3 (PICST_50417).

## Glyoxylate cycle (module M00012, complete in this genome)
(1) Acetyl-CoA + Oxaloacetate <=> Citrate. Reaction R00351 (CIT1), as in step 1 of module M00009.
(2) Citrate <=> cis-Aconitate. Reaction R01325 (ACO1, ACO2), as in step 2 of module M00009.
(3) cis-Aconitate <=> Isocitrate. Reaction R01900 (ACO1, ACO2), as in step 2 of module M00009.
(4) Isocitrate <=> Glyoxylate. Isocitrate <=> Succinate + Glyoxylate (R00479, EC 4.1.3.1). Catalysed by isocitrate/methylisocitrate lyase: ICL1 (PICST_62080).
(5) Acetyl-CoA + Glyoxylate <=> (S)-Malate. (S)-Malate + CoA <=> Acetyl-CoA + H2O + Glyoxylate (R00472, EC 2.3.3.9). Catalysed by malate synthase: MLS1.1 (PICST_53620), MLS1.2 (PICST_90814).
(6) (S)-Malate <=> Oxaloacetate. Reaction R00342 (MDHM, MDH1, MDH2), as in step 10 of module M00009.

## Malonate semialdehyde pathway, propanoyl-CoA => acetyl-CoA (module M00013, complete in this genome)
(1) Propanoyl-CoA <=> Propenoyl-CoA. Propanoyl-CoA + Oxygen <=> Propenoyl-CoA + Hydrogen peroxide (R12356, EC 1.3.3.6). Catalysed by acyl-CoA oxidase: ACOX2 (PICST_39759), POX1 (PICST_75424).
(2) Propenoyl-CoA <=> 3-Hydroxypropionyl-CoA. 3-Hydroxypropionyl-CoA <=> Propenoyl-CoA + H2O (R03045, EC 4.2.1.-). Catalysed by multifunctional beta-oxidation protein: PICST_54590.
(3) 3-Hydroxypropionyl-CoA <=> 3-Hydroxypropanoate. 3-Hydroxypropanoate + CoA <=> 3-Hydroxypropionyl-CoA + H2O (R03158, EC 3.1.2.4). Catalysed by 3-hydroxyisobutyryl-CoA hydrolase: EHO3 (PICST_32846).
(4) 3-Hydroxypropanoate <=> 3-Oxopropanoate. 3-Hydroxypropanoate + NAD+ <=> 3-Oxopropanoate + NADH + H+ (R01608, EC 1.1.1.59). Catalysed by 3-hydroxyisobutyrate/3-hydroxypropionate dehydrogenase: HIB1 (PICST_35865).
(5) 3-Oxopropanoate <=> Acetyl-CoA. 3-Oxopropanoate + CoA + NAD+ <=> Acetyl-CoA + CO2 + NADH + H+ (R00705, EC 1.2.1.18, 1.2.1.27). Catalysed by malonate-semialdehyde dehydrogenase (acetylating) / methylmalonate-semialdehyde dehydrogenase: ALD6 (PICST_80168). Alternatively: 3-Oxopropanoate + CoA + NADP+ <=> Acetyl-CoA + CO2 + NADPH + H+ (R00706, EC 1.2.1.18). Catalysed by malonate-semialdehyde dehydrogenase (acetylating) / methylmalonate-semialdehyde dehydrogenase: ALD6.

## Pyrimidine deoxyribonucleotide biosynthesis, UDP => dTTP (module M00938, complete in this genome)
(1) UDP <=> dUDP. Reaction R02018 (RNR1.1, RNR1.2, RNR2), as in step 7 of module M00053.
(2) dUDP <=> dUTP. Reaction R02331 (YNK1), as in step 8 of module M00053.
(3) dUTP <=> dUMP. dUTP + H2O <=> dUMP + Diphosphate (R02100, EC 3.6.1.23). Catalysed by dUTP diphosphatase: DUT1 (PICST_69362).
(4) dUMP <=> dTMP. dUMP + 5,10-Methylenetetrahydrofolate <=> Dihydrofolate + dTMP (R02101, EC 2.1.1.45). Catalysed by thymidylate synthase: TMP1 (PICST_37780).
(5) dTMP <=> dTDP. ATP + dTMP <=> ADP + dTDP (R02094, EC 2.7.4.9). Catalysed by dTMP kinase: CDC8 (PICST_53211).
(6) dTDP <=> dTTP. ATP + dTDP <=> ADP + dTTP (R02093, EC 2.7.4.6). Catalysed by nucleoside-diphosphate kinase: YNK1.
